Butanoate metabolism in Bacillus cereus BAG1X1 3
Subsystem of AGORA2 Bacillus cereus BAG1X1 3, a genome-scale metabolic model of Bacillus cereus BAG1X1 3, version 2.01. It holds 13 reactions and 26 genes.

1. Acetyl-CoA:acetoacetyl-CoA transferase, reversible, EC 2.8.3.8
   Acetoacetyl-CoA + Acetate <=> Acetoacetate + Acetyl-CoA  (cytosol)
   Genes: ICG_RS16410 and ICG_RS16415

2. (R)-3-Hydroxybutanoate:NAD+ oxidoreductase, EC 1.1.1.30
   (R)-3-hydroxybutyrate + Nicotinamide adenine dinucleotide <=> Acetoacetate + proton + Nicotinamide adenine dinucleotide - reduced  (cytosol)
   Genes: ICG_RS07635 or WP_000258440.1

3. acetoin dehydrogenase complex, EC 2.3.1.190
   (R)-Acetoin + Coenzyme A + Nicotinamide adenine dinucleotide <=> Acetaldehyde + Acetyl-CoA + proton + Nicotinamide adenine dinucleotide - reduced  (cytosol)
   Genes: ICG_RS14230 and ICG_RS14235 and ICG_RS14220 and ICG_RS14225

4. Acetyl-CoA:butyrate-CoA transferase, reversible, EC 2.8.3.8
   Acetate + Butanoyl-CoA <=> Acetyl-CoA + Butyrate  (cytosol)
   Genes: ICG_RS16415 and ICG_RS16410

5. Butyrate kinase, reversible, EC 2.7.2.7
   ATP + Butyrate <=> ADP + Butanoyl phosphate  (cytosol)
   Genes: ICG_RS06970 or WP_000056193.1

6. acetolactate decarboxylase, EC 4.1.1.5
   (S)-2-Acetolactate + proton => (R)-Acetoin + Carbon dioxide  (cytosol)
   Genes: WP_001099879.1 or ICG_RS22900

7. R R butanediol dehydrogenase, EC 1.1.1.4
   R R 2 3 Butanediol + Nicotinamide adenine dinucleotide <=> (R)-Acetoin + proton + Nicotinamide adenine dinucleotide - reduced  (cytosol)
   Genes: ICG_RS23895

8. Hydroxymethylglutaryl-CoA lyase, EC 4.1.3.4
   Hydroxymethylglutaryl-CoA => Acetoacetate + Acetyl-CoA  (cytosol)
   Genes: WP_000775439.1 or ICG_RS15335

9. acetoacetyl-CoA reductase reversible
   Acetoacetyl-CoA + proton + Nicotinamide adenine dinucleotide phosphate - reduced => (S)-3-hydroxybutanoyl-CoA(4-) + Nicotinamide adenine dinucleotide phosphate  (cytosol)
   Genes: (ICG_RS01085 or WP_002094337.1) or (ICG_RS01085 or WP_002094337.1)

10. (S,S)-Butane-2,3-diol:NAD+ oxidoreductase, EC 1.1.1.76
   (S,S)-2,3-Butanediol + Nicotinamide adenine dinucleotide <=> (S)-Acetoin + proton + Nicotinamide adenine dinucleotide - reduced  (cytosol)
   Genes: ICG_RS23895

11. succinate-semialdehyde dehydrogenase (NAD), reversible, EC 1.2.1.16, 1.2.1.24
   Water + Nicotinamide adenine dinucleotide + Succinic semialdehyde <=> 2 proton + Nicotinamide adenine dinucleotide - reduced + Succinate  (cytosol)
   Genes: WP_000633367.1 or WP_000261828.1 or WP_000218125.1

12. acyl-CoA dehydrogenase (butanoyl-CoA), EC 1.3.8.1
   crotonoyl-CoA(4-) + proton + Nicotinamide adenine dinucleotide - reduced <=> Butanoyl-CoA + Nicotinamide adenine dinucleotide  (cytosol)
   Genes: ICG_RS01095 or ICG_RS12600 or ICG_RS02775 or ICG_RS16205 or ICG_RS01090

13. acyl-CoA dehydrogenase (butanoyl-CoA)
   Butanoyl-CoA + Flavin adenine dinucleotide oxidized => crotonoyl-CoA(4-) + Flavin adenine dinucleotide reduced  (cytosol)
   Genes: ICG_RS15350

Genes: ICG_RS16410, ICG_RS16415, WP_001099879.1, ICG_RS22900, ICG_RS01095, ICG_RS12600, ICG_RS02775, ICG_RS16205, ICG_RS01090, ICG_RS15350, ICG_RS14230, ICG_RS14235, ICG_RS14220, ICG_RS14225, ICG_RS07635, WP_000258440.1, ICG_RS23895, ICG_RS06970, WP_000056193.1, WP_000775439.1, ICG_RS15335, ICG_RS01085, WP_002094337.1, WP_000633367.1, WP_000261828.1, WP_000218125.1